ethylene glycol biosynthesis (engineered) in an organism or community that the file does not name
Subsystem of GCA_002925905.1 (dienerlab/2026_strain_course), a genome-scale metabolic model of an organism or community that the file does not name. It holds 5 reactions and 17 genes.

1. Ethanol:NADP+ oxidoreductase (rxn00536_c0), EC 1.1.1.2
   NADP + Ethanol ⇌ H+ + NADPH + Acetaldehyde  (cytosol)
   Genes: PRDB01000001_1_137 or PRDB01000001_1_326 or PRDB01000001_1_717 or PRDB01000001_1_774 or PRDB01000001_1_827 or PRDB01000002_1_223 or PRDB01000004_1_69 or PRDB01000004_1_70 or PRDB01000009_1_18 or PRDB01000014_1_155 or PRDB01000015_1_148 or PRDB01000018_1_3 or PRDB01000020_1_113 or PRDB01000022_1_14 or PRDB01000024_1_72

2. Glycerol:NADP+ oxidoreductase (rxn00765_c0), EC 1.1.1.21
   NADP + Glycerol ⇌ H+ + NADPH + D-Glyceraldehyde  (cytosol)
   Genes: PRDB01000001_1_1184 or PRDB01000001_1_137 or PRDB01000001_1_326 or PRDB01000001_1_717 or PRDB01000001_1_774 or PRDB01000001_1_827 or PRDB01000002_1_223 or PRDB01000004_1_69 or PRDB01000004_1_70 or PRDB01000009_1_18 or PRDB01000013_1_88 or PRDB01000014_1_155 or PRDB01000015_1_148 or PRDB01000018_1_3 or PRDB01000020_1_113 or PRDB01000022_1_14 or PRDB01000024_1_72

3. (R)-Mevalonate:NADP+ oxidoreductase (rxn01609_c0), EC 1.1.1.2
   NADPH + Mevaldate → NADP + Mevalonic acid  (cytosol)
   Genes: PRDB01000001_1_137 or PRDB01000001_1_326 or PRDB01000001_1_717 or PRDB01000001_1_774 or PRDB01000001_1_827 or PRDB01000002_1_223 or PRDB01000004_1_69 or PRDB01000004_1_70 or PRDB01000009_1_18 or PRDB01000014_1_155 or PRDB01000015_1_148 or PRDB01000018_1_3 or PRDB01000020_1_113 or PRDB01000022_1_14 or PRDB01000024_1_72

4. indole-3-ethanol:NADP+ oxidoreductase (rxn01939_c0), EC 1.1.1.2
   NADP + Tryptophol ⇌ H+ + NADPH + Indoleacetaldehyde  (cytosol)
   Genes: PRDB01000001_1_137 or PRDB01000001_1_326 or PRDB01000001_1_717 or PRDB01000001_1_774 or PRDB01000001_1_827 or PRDB01000002_1_223 or PRDB01000004_1_69 or PRDB01000004_1_70 or PRDB01000009_1_18 or PRDB01000014_1_155 or PRDB01000015_1_148 or PRDB01000018_1_3 or PRDB01000020_1_113 or PRDB01000022_1_14 or PRDB01000024_1_72

5. 6-Hydroxyhexanoate:NADP+ oxidoreductase (rxn03546_c0), EC 1.1.1.2
   NADP + 6-Hydroxyhexanoate ⇌ H+ + NADPH + 6-Oxohexanoate  (cytosol)
   Genes: PRDB01000001_1_137 or PRDB01000001_1_326 or PRDB01000001_1_717 or PRDB01000001_1_774 or PRDB01000001_1_827 or PRDB01000002_1_223 or PRDB01000004_1_69 or PRDB01000004_1_70 or PRDB01000009_1_18 or PRDB01000014_1_155 or PRDB01000015_1_148 or PRDB01000018_1_3 or PRDB01000020_1_113 or PRDB01000022_1_14 or PRDB01000024_1_72

Genes: PRDB01000001_1_137, PRDB01000001_1_326, PRDB01000001_1_717, PRDB01000001_1_774, PRDB01000001_1_827, PRDB01000002_1_223, PRDB01000004_1_69, PRDB01000004_1_70, PRDB01000009_1_18, PRDB01000014_1_155, PRDB01000015_1_148, PRDB01000018_1_3, PRDB01000020_1_113, PRDB01000022_1_14, PRDB01000024_1_72, PRDB01000001_1_1184, PRDB01000013_1_88